SRR9274719.asm1 (Gibbons-Lab/2021_microbiome_course_data): Purine metabolism
Organism: an organism or community that the file does not name
10 reactions and 7 genes.
The model file names no subsystems; reactions are grouped by the subsystem or pathway that their identifiers have in BiGG, VMH, KEGG or MetaCyc, so a group may be only a fragment of its pathway.

- DGDP + H+ + Phosphoenolpyruvate -> DGTP + Pyruvate in the cytosol. DGTP:pyruvate 2-O-phosphotransferase, cytosol (EC 2.7.1.40), encoded by k141_62_66.
- ATP + Reduced FMN -> DATP + FMN C17H19N4O9P + H2O in the cytosol. ANTDR, encoded by k141_56_24.
- ADP + ATP + 4 H+ -> P1,P3-Bis(5-adenosyl) triphosphate + Diphosphate in the cytosol. AP3S, encoded by k141_12_120.
- H2O + P1,P3-Bis(5-adenosyl) triphosphate -> ADP + AMP + 5 H+ in the cytosol. TPHAP, no gene assigned.
- ATP + Deoxyguanosine -> ADP + DGMP + H+ in the cytosol. Deoxyguanosine kinase (EC 2.7.1.113, 2.7.1.145, 2.7.1.74), encoded by k141_57_86.
- ATP + GTP + 6 H+ -> AMP + PppGpp in the cytosol. GDPDPKE, encoded by k141_28_181 or k141_28_209.
- H2O + PppGpp -> 8 H+ + Phosphate + Guanosine 3',5'-bis(diphosphate) in the cytosol. GDTPR, encoded by k141_28_181 or k141_62_36.
- H2O + PppGpp -> GTP + 7 H+ + Diphosphate in the cytosol. PPGPPDPE, encoded by k141_28_209.
- Reduced FMN + GTP -> DGTP + FMN C17H19N4O9P + H2O in the cytosol. RNTR2_2, encoded by k141_56_24.
- DADP + H+ + Phosphoenolpyruvate -> DATP + Pyruvate in the cytosol. DATP:pyruvate O2-phosphotransferase Purine metabolism EC:2.7.1.40, encoded by k141_62_66.